new_model_v3 (LewisLabUCSD/celegans_reconciliation): Fatty acid biosynthesis
Organism: an organism or community that the file does not name
3 reactions and 3 genes.

- ATP + Acetyl-CoA + Bicarbonate <=> ADP + H+ + Phosphate + Malonyl-CoA in the cytosol. Acetyl-CoA:carbon-dioxide ligase (ADP-forming); biotin-carboxyl-carrier-protein:carbon-dioxide ligase (ADP-forming), encoded by T28F3.5 or W09B6.1.
- 20 H+ + 14 Nicotinamide adenine dinucleotide phosphate - reduced + Acetyl-CoA + 7 Malonyl-CoA => 6 H2O + 7 CO2 + 14 Nicotinamide adenine dinucleotide phosphate + 8 Coenzyme A + Hexadecanoate (n-C16:0) in the cytosol. fatty acid synthetase (palmitate, n-C16:0), encoded by F32H2.5.
- 17 H+ + 12 Nicotinamide adenine dinucleotide phosphate - reduced + Acetyl-CoA + 6 Malonyl-CoA => 5 H2O + 6 CO2 + 12 Nicotinamide adenine dinucleotide phosphate + 7 Coenzyme A + tetradecanoate (n-C14:0) in the cytosol. fatty acid synthetase (n-C14:0), encoded by F32H2.5.